355276.3 (emmamglass/PATHGENN), a genome-scale metabolic model of Leptospira borgpetersenii serovar Hardjo-bovis str. L550: subsystems with one or two reactions
The model file names no subsystems; reactions are grouped by the subsystem or pathway that their identifiers have in BiGG, VMH, KEGG or MetaCyc, so a group may be only a fragment of its pathway.
Gene identifiers with a prefix, such as wba:UR17_C0001G0521, appear to be sequence matches in KEGG and can belong to other species.

1. GDPmannose:dolichyl-phosphate O-beta-D-mannosyltransferase, EC 2.4.1.83
   GDP-mannose + Dolichyl phosphate + H+ ⇌ Dolichyl phosphate D-mannose + GDP  (cytosol)
   Genes: wba:UR17_C0001G0521 or dov:DSCO28_00810 or mag:amb1082 or lbj:LBJ_0628 or mjh:JH146_0051 or lbj:LBJ_1009
Subsystem: N-Glycan biosynthesis

1. 2-Oxoglutarate dehydrogenase complex, EC 1.2.1.M9, 1.2.4.2, 1.8.1.4
   NAD + CoA + 2-Oxoglutarate ⇌ NADH + Succinyl-CoA + CO2  (cytosol)
   Genes: lbj:LBJ_2125 or lbj:LBJ_2123 or lbj:LBJ_2037 or mmob:F6R98_02375 or lbl:LBL_1389 or lbl:LBL_2121
Subsystem: superpathway of cytosolic glycolysis (plants), pyruvate dehydrogenase and TCA cycle

1. rxn07573, EC 1.1.1.-
   3-Oxostearoyl-CoA + NADPH + H+ ⇌ 3-Hydroxystearoyl-CoA + NADP  (cytosol)
   Genes: lil:LB_121 or lst:LSS_07604 or ock:EXM22_00360 or lwl:FHG68_20070 or shv:AAT16_01780 or lbj:LBJ_1300 or lbl:LBL_2627 or lbj:LBJ_3009 or dwd:DSCW_59070 or spoa:EQM13_17665 or gsb:GSUB_07665 or cpi:Cpin_1337 or lbl:LBL_0938
Subsystem: Biosynthesis of unsaturated fatty acids

1. R05506, EC 2.3.1.-, 2.3.1.16
   Benzoyl acetyl-CoA + CoA ⇌ Benzoyl-CoA + Acetyl-CoA  (cytosol)
   Genes: lmay:DPV73_04530 or lbj:LBJ_1020
Subsystem: Ethylbenzene degradation

1. Pyruvate Dehydrogenase, EC 1.2.1.-, 1.2.1.M10, 1.2.4.1
   NAD + CoA + Pyruvate ⇌ NADH + CO2 + Acetyl-CoA  (cytosol)
   Genes: lbl:LBL_1316 or lbl:LBL_1318 or lbj:LBJ_1967 or sen:SACE_4756 or lbj:LBJ_2037 or lbl:LBL_1389 or lbl:LBL_2121
Subsystem: pyruvate fermentation to acetate and lactate I

1. ALAR, EC 5.1.1.1
   L-Alanine ⇌ D-Alanine  (cytosol)
   Genes: lbj:LBJ_4232
2. ALAALAr, EC 6.3.2.4
   2 D-Alanine + ATP → Ala-Ala + ADP + Phosphate + H+  (cytosol)
   Genes: lbj:LBJ_2005 or thq:T2812B_01870 or lbj:LBJ_1946
Subsystem: D-Alanine metabolism

1. L-Lysine 2,3-aminomutase, EC 5.4.3.2
   L-Lysine ⇌ L-beta-Lysine  (cytosol)
   Genes: lbj:LBJ_2006 or lbl:LBL_4236
2. glutarate-semialdehyde:NAD+ oxidoreductase, EC 1.2.1.20
   5-Oxopentanoate + H2O + NAD ⇌ Glutarate + NADH + 2 H+  (cytosol)
   Genes: lwl:FHG68_18935 or lmay:DPV73_05970
Subsystem: Lysine degradation

1. Cmp-3-Deoxy-D-Manno-Oct-2-Ulosonate:(Kdo)2-Lipid Iva 3-Deoxy-D-Manno-Oct-2-Ulosonate Transferase [(2->8) Glycosidic Bond-Forming], EC 2.4.99.14
   CMP-KDO + kdo2-lipid iva ⇌ Kdo3-lipid IVA + CMP + H+  (cytosol)
   Genes: hhl:Halha_2401 or lbj:LBJ_0976 or abg:Asbog_01676
Subsystem: Kdo transfer to lipid IVA III (Chlamydia)

1. Glutathione: 15-HPETE oxidoreductase, EC 1.11.1.9
   2 GSH + 15(S)-HPETE → Oxidized glutathione + 15(S)-HETE + H2O  (cytosol)
   Genes: lbl:LBL_0106 or sna:Snas_2558 or lbj:LBJ_2622
2. Glutathione: 5-HPETE oxidoreductase, EC 1.11.1.9
   5(S)-HPETE + 2 GSH → 5-HETE + H2O + Oxidized glutathione  (cytosol)
   Genes: lbl:LBL_0106 or sna:Snas_2558 or lbj:LBJ_2622
Subsystem: Arachidonic acid metabolism

1. rxn03867, EC 2.3.1.-, 2.3.1.M17
   Benzoylsuccinyl-CoA + CoA ⇌ Succinyl-CoA + Benzoyl-CoA  (cytosol)
   Genes: gme:Gmet_1528
Subsystem: Toluene degradation

1. rxn04482
   FMN + (S)-4-Hydroxymandelate ⇌ FMNH2 + 4-Hydroxybenzoylformate  (cytosol)
   Genes: drm:Dred_1257
2. rxn04480
   dTDP 1-ester with (6R)-5,6-dihydro-4-hydroxy-6-methyl-5-oxo-2H-pyran + Pyridoxamine phosphate ⇌ dTDP-3-amino-2,3,6-trideoxy-D-threo-hexopyranos-4-ulose + Pyridoxal phosphate  (cytosol)
   Genes: pvd:CFBP1590__4426
Subsystem: Biosynthesis of vancomycin group antibiotics

1. N-Acetyl-D-galactosaminyl-(N-acetylneuraminyl)-D-galactosyl-D- glucosylceramide N-acetylhexosaminohydrolase, EC 3.2.1.52
   GM2 + H2O ⇌ N-Acetyl-beta-D-galactosamine + GM3  (cytosol)
   Genes: ark:D6B99_12610
Subsystem: Glycosphingolipid biosynthesis - ganglio series

1. Itaconate--CoA ligase (ADP-forming), EC 6.2.1.5
   Itaconate + ATP + CoA ⇌ Itaconyl-CoA + ADP + Phosphate  (cytosol)
   Genes: lbj:LBJ_2274 or lbj:LBJ_2273
Subsystem: C5-Branched dibasic acid metabolism

1. R07385, EC 3.1.4.4
   Plasmenylethanolamine + H2O ⇌ Aminoethanol + 2-Acyl-1-(1-alkenyl)-sn-glycero-3-phosphate + H+  (cytosol)
   Genes: fsi:Flexsi_0525
Subsystem: Ether lipid metabolism

1. Glu-Trna(Gln):L-Glutamine Amido-Ligase(Adp-Forming), EC 6.3.5.7
   Glu-tRNA(Gln) + H2O + ATP + L-Glutamine ⇌ Gln-tRNA(Gln) + ADP + Phosphate + L-Glutamate + H+  (cytosol)
   Genes: lbj:LBJ_1661 or lbl:LBL_0287 or lbj:LBJ_1660
2. Asp-tRNA(Asn):L-glutamine amido-ligase (ADP-forming), EC 6.3.5.6
   Asn-tRNA(Asn) + ADP + Phosphate + L-Glutamate + 2 H+ ⇌ Asp-tRNA(Asn) + H2O + ATP + L-Glutamine  (cytosol)
   Genes: lbj:LBJ_1661 or lbl:LBL_0287 or lbj:LBJ_1660
Subsystem: Aminoacyl-tRNA biosynthesis

1. O3-Acetyl-L-serine acetate-lyase (adding hydrogen sulfide), EC 2.5.1.47
   Selenide + O-Acetyl-L-serine ⇌ Selenocysteine + Acetate  (cytosol)
   Genes: lmay:DPV73_13490 or lbj:LBJ_1227 or lbl:LBL_1148
Subsystem: superpathway of seleno-compound metabolism

1. Atech2, EC 4.2.1.119, 4.2.1.17, 4.2.1.55
   3-Hydroxybutanoyl-CoA ⇌ H2O + Crotonyl-CoA  (cytosol)
   Genes: lbj:LBJ_2508 or lie:LIF_A2931 or lbj:LBJ_0289 or lwl:FHG68_12360
Subsystem: unsaturated, even numbered fatty acid beta-oxidation

1. Cephalosporin-C acetylhdrolase, EC 3.1.1.41
   Cephalosporin C + H2O ⇌ Deacetylcephalosporin C + Acetate + H+  (cytosol)
   Genes: lbl:LBL_1871
2. Penicillin amidohydrolase, EC 3.5.1.11
   Penam + H2O ⇌ Carboxylic acid + 6-Aminopenicillanate  (cytosol)
   Genes: lbl:LBL_0361
Subsystem: Penicillin and cephalosporin biosynthesis

1. Alcohol:Nad+ Oxidoreductase, EC 1.1.1.1
   (2-Naphthyl)methanol + NAD ⇌ 2-Naphthaldehyde + NADH + H+  (cytosol)
   Genes: amo:Anamo_1314 or lbj:LBJ_2359 or lil:LA_0325 or caby:Cabys_569 or tpe:Tpen_1516 or bxe:Bxe_C1266 or npu:Npun_F2137
2. 1-Hydroxymethylnaphthalene:Nad+ Oxidoreductase, EC 1.1.1.1
   1-Naphthalenemethanol + NAD ⇌ 1-Naphthaldehyde + NADH + H+  (cytosol)
   Genes: amo:Anamo_1314 or lbj:LBJ_2359 or lil:LA_0325 or caby:Cabys_569 or tpe:Tpen_1516 or bxe:Bxe_C1266 or npu:Npun_F2137
Subsystem: Naphthalene degradation

1. D-Arabinose-5-Phosphate Aldose-Ketose-Isomerase, EC 5.3.1.13
   D-Ribulose5-phosphate ⇌ D-Arabinose5-phosphate  (cytosol)
   Genes: bmar:HF888_03850 or lbl:LBL_2988
Subsystem: superpathway of (Kdo)2-lipid A biosynthesis

1. RXN-8889, EC 2.8.3.-
   4-Hydroxybutanoate + Acetyl-CoA ⇌ 4-Hydroxybutyryl-CoA + Acetate  (cytosol)
   Genes: tfr:BR63_10070 or ial:IALB_2182
2. butanal dehydrogenase, EC 1.2.1.10, 1.2.1.57, 1.2.1.87
   Butanal + NAD + CoA ⇌ NADH + H+ + Butyryl-CoA  (cytosol)
   Genes: npu:Npun_F2137
Subsystem: Butanoate metabolism

1. Hydroxymethylglutaryl Coenzyme A Lyase, EC 4.1.3.4
   HMG-CoA → Acetoacetate + Acetyl-CoA  (cytosol)
   Genes: lbl:LBL_2733
2. Succinyl-Coa:Acetoacetate Coa-Transferase, EC 2.8.3.5
   Acetoacetate + Succinyl-CoA ⇌ Succinate + Acetoacetyl-CoA  (cytosol)
   Genes: lbl:LBL_2177
Subsystem: Synthesis and degradation of ketone bodies

1. ATP:molybdopterin adenylyltransferase, EC 2.7.7.75
   Molybdopterin + ATP ⇌ 5'-O-{[({[(5aR,8R,9aR)-2-amino-4-oxo-6-sulfanyl-7-sulfido-3,5,5a,8,9a,10-hexahydro-4H-pyrano[3,2-g]pteridin-8-yl]methoxy}phosphinato)oxy]phosphinato}adenosine + PPi  (cytosol)
   Genes: rpne:NCTC8284_03738
2. Adenylyl-Molybdopterin:Molybdate Molybdate Transferase (Amp-Forming), EC 2.10.1.1
   Molybdate + 5'-O-{[({[(5aR,8R,9aR)-2-amino-4-oxo-6-sulfanyl-7-sulfido-3,5,5a,8,9a,10-hexahydro-4H-pyrano[3,2-g]pteridin-8-yl]methoxy}phosphinato)oxy]phosphinato}adenosine + H+ ⇌ Mo-molybdopterin + H2O + AMP  (cytosol)
   Genes: iva:Isova_2221 or aai:AARI_04680
Subsystem: molybdenum cofactor biosynthesis

1. Carbonic acid hydro-lyase, EC 4.2.1.1
   H+ + H2CO3 ⇌ H2O + CO2  (cytosol)
   Genes: laj:A0128_02965 or mei:Msip34_0490 or lbj:LBJ_0583
Subsystem: cyanate degradation

1. Propionate--Coa Ligase, EC 6.2.1.1, 6.2.1.17
   ATP + CoA + Propionate → PPi + AMP + H+ + Propionyl-CoA  (cytosol)
   Genes: lbl:LBL_0125
Subsystem: beta-alanine biosynthesis II

1. Retinol Dehydrogenase, EC 1.1.1.1, 1.1.1.105
   Retinol + NAD ⇌ Retinal + NADH + H+  (cytosol)
   Genes: lbj:LBJ_2359 or lil:LA_0325 or tpe:Tpen_1516 or bxe:Bxe_C1266
Subsystem: Retinol metabolism

1. Dtdp-3-Amino-3,6-Dideoxy-Alpha-D-Galactopyranose:2-Oxoglutarate Aminotransferase, EC 2.6.1.90
   dTDP-3-amino-3,6-dideoxy-alpha-D-galactopyranose + 2-Oxoglutarate ⇌ TDP-3-keto-6-deoxy--alphaD-galactose + L-Glutamate  (cytosol)
   Genes: ag:AAS55722
2. Dtdp-4-Dehydro-6-Deoxy-Alpha-D-Glucopyranose:Dtdp-3-Dehydro-6-Deoxy-Alpha-D-Galactopyranose Isomerase, EC 5.3.2.3
   dTDP-4-oxo-6-deoxy-D-glucose ⇌ TDP-3-keto-6-deoxy--alphaD-galactose  (cytosol)
   Genes: ag:AAS55720
Subsystem: dTDP-3-acetamido-alpha-D-fucose biosynthesis

1. (5-Glutamyl)-peptide:amino-acid 5-glutamyltransferase, EC 2.3.2.2
   L-3-Cyanoalanine + L-Glutamate ⇌ gamma-Glutamyl-beta-cyanoalanine + H2O  (cytosol)
   Genes: lbj:LBJ_1904
Subsystem: Cyanoamino acid metabolism

1. (5-L-Glutamyl)-Peptide:Taurine 5-Glutamyltransferase, EC 2.3.2.2
   Taurine + (5-L-Glutamyl)-peptide ⇌ 5-Glutamyl-taurine + Peptide  (cytosol)
   Genes: lbj:LBJ_1904
Subsystem: Taurine and hypotaurine metabolism

1. Estrone 3-sulfate sulfohydrolase, EC 3.1.6.1, 3.1.6.2
   Estrone 3-sulfate + H2O → Estrone + Sulfate + H+  (cytosol)
   Genes: meku:HUW50_24170 or meku:HUW50_24125 or vir:X953_15095
Subsystem: Steroid hormone biosynthesis

1. S-Adenosyl-L-Methionine:Erythromycin-C 3''-O-Methyltransferase, EC 2.1.1.254
   Abomacetin + S-Adenosyl-homocysteine + H+ ⇌ Erythromycin C + S-Adenosyl-L-methionine  (cytosol)
   Genes: sen:SACE_0728
2. S-Adenosyl-L-Methionine:Erythromycin-D 3''-O-Methyltransferase, EC 2.1.1.254
   Erythromycin B + S-Adenosyl-homocysteine + H+ ⇌ Erythromycin D + S-Adenosyl-L-methionine  (cytosol)
   Genes: sen:SACE_0728
Subsystem: Biosynthesis of 12-, 14- and 16-membered macrolides

1. N-cyclohexylformamide hydro-lyase, EC 4.2.1.103
   N-Cyclohexylformamide + H+ ⇌ Cyclohexyl isocyanide + H2O  (cytosol)
   Genes: lbl:LBL_2610
2. epsilon-Caprolactone lactonohydrolase, EC 3.1.1.-, 3.1.1.17
   2-Oxepanone + H2O → 6-Hydroxyhexanoate + H+  (cytosol)
   Genes: xfr:BER92_04810 or oli:FKG96_17325
Subsystem: Caprolactam degradation

1. Dtdp-3-Amino-3,4,6-Trideoxy-D-Glucose:2-Oxoglutarate Aminotransferase, EC 2.6.1.-
   dTDP-3-oxo-4,6-dideoxy-D-glucose + L-Glutamate ⇌ dTDP-3-amino-3,4,6-trideoxy-D-glucose + 2-Oxoglutarate  (cytosol)
   Genes: pvd:CFBP1590__4426
2. S-Adenosyl-L-Methionine:Dtdp-3-Amino-3,4,6-Trideoxy-Alpha-D-Glucopyranose 3-N,N-Dimethyltransferase, EC 2.1.1.234
   dTDP-3-amino-3,4,6-trideoxy-alpha-D-glucose + 2 S-Adenosyl-L-methionine → dTDP-alpha-D-desosamine + 2 S-Adenosyl-homocysteine + 2 H+  (cytosol)
   Genes: mcab:HXZ27_06155
Subsystem: Polyketide sugar unit biosynthesis

1. Udp-N-Acetyl-D-Glucosamine:Undecaprenyl-Phosphate N-Acetyl-D-Glucosamine Phosphotransferase, EC 2.7.8.33
   UDP-N-acetylglucosamine + Undecaprenylphosphate ⇌ Undecaprenyl diphospho N-acetyl-glucosamine + UMP  (cytosol)
   Genes: gur:Gura_3046 or lwl:FHG68_05450 or dti:Desti_2538
Subsystem: enterobacterial common antigen biosynthesis

1. Acrylamidase, EC 3.5.1.4
   Acrylamide + H2O → Acrylate + NH3  (cytosol)
   Genes: lagg:B0E33_10030
2. 2-Hydroxy-6-oxoocta-2,4,7-trienoate formylhydrolase, EC 3.7.1.9
   2-Hydroxy-6-oxoocta-2,4,7-trienoate + H2O → Oxopent-4-enoate + H+ + Acrylate  (cytosol)
   Genes: masw:AM586_18645
Subsystem: Styrene degradation

1. Phosphoenolpyruvate:glycerone phosphotransferase, EC 2.7.1.121
   Glycerone + Phosphoenolpyruvate → Pyruvate + Glycerone-phosphate  (cytosol)
   Genes: rfs:C1I64_08745
Subsystem: glycerol degradation V

1. S-Methyl-5'-Thioadenosine Amidohydrolase, EC 3.5.4.31
   H2O + H+ + 5-Methylthioadenosine ⇌ 5'-Deoxy-5'-methylthioinosine + NH3  (cytosol)
   Genes: lbj:LBJ_0379
Subsystem: S-methyl-5'-thioadenosine degradation III

1. rxn04588, EC 2.1.3.12
   Descarbamoylnovobiocin + Carbamoylphosphate ⇌ Novobiocin + Phosphate  (cytosol)
   Genes: ag:AAF67507
Subsystem: Novobiocin biosynthesis

1. 4-Hydroxy-2-Oxo-Heptandioate Succinate Semialdehyde-Lyase (Pyruvate-Forming), EC 4.1.2.-, 4.1.2.52
   4-Hydroxy-2-ketopimelate ⇌ Pyruvate + 4-Oxobutanoate  (cytosol)
   Genes: mvz:myaer102_12110
Subsystem: 4-hydroxyphenylacetate degradation

1. Transketolase, Putative, EC 2.2.1.1
   D-fructose-6-phosphate + Glyceraldehyde3-phosphate ⇌ D-Xylulose5-phosphate + D-Erythrose4-phosphate  (cytosol)
   Genes: lbj:LBJ_1644 or lbj:LBJ_2615
2. Sedoheptulose 1,7-Bisphosphate D-Glyceraldehyde-3-Phosphate-Lyase, EC 4.1.2.-, 4.1.2.13
   Glycerone-phosphate + D-Erythrose4-phosphate ⇌ Sedoheptulose 1,7-bisphosphate  (cytosol)
   Genes: lbj:LBJ_1098
Subsystem: Carbon fixation in photosynthetic organisms

1. 3alpha,7alpha-dihydroxy-5beta-cholestanoyl-CoA 25-epimerase, EC 5.1.99.4
   (25R)-3alpha,7alpha-Dihydroxy-5beta-cholestanoyl-CoA ⇌ (25S)-3alpha,7alpha-Dihydroxy-5beta-cholestanoyl-CoA  (cytosol)
   Genes: lbj:LBJ_0567
2. 3alpha,7alpha,12alpha-trihydroxy-5beta-cholestan-26-oyl-CoA25-epimerase, EC 5.1.99.4
   (25R)-3alpha,7alpha,12alpha-Trihydroxy-5beta-cholestan-26-oyl-CoA ⇌ (25S)-3alpha,7alpha,12alpha-Trihydroxy-5beta-cholestan-26-oyl-CoA  (cytosol)
   Genes: lbj:LBJ_0567
Subsystem: Primary bile acid biosynthesis

1. 2-Hydroxy-5-methyl-cis,cis-muconic-semialdehyde formylhydrolase, EC 3.7.1.9
   2-Hydroxy-5-methyl-cis,cis-muconic semialdehyde + H2O → 2-Hydroxy-cis-hex-2,4-dienoate + Formate + H+  (cytosol)
   Genes: masw:AM586_18645
Subsystem: Xylene degradation

1. 3-alpha(S)-Strictosidine tryptamine-lyase, EC 4.3.3.2
   Secologanin + Tryptamine → Strictosidine + H2O  (cytosol)
   Genes: lbl:LBL_0235
Subsystem: Indole alkaloid biosynthesis

1. Benzoyl-Coa,Nadph:Oxygen Oxidoreductase (2,3-Hydroxylating), EC 1.14.12.21, 1.14.13.208
   NADPH + O2 + H+ + Benzoyl-CoA → 2,3-Dihydro-2,3-dihydroxybenzoyl-CoA + H2O + NADP  (cytosol)
   Genes: azr:CJ010_18915
Subsystem: benzoyl-CoA degradation I (aerobic)

1. L-Aspartate-4-Semialdehyde Hydro-Lyase (Adding Pyruvate And Cyclizing), EC 4.2.1.52
   Pyruvate + L-Aspartate4-semialdehyde → Dihydrodipicolinate + 2 H2O + H+  (cytosol)
Subsystem: L-lysine biosynthesis I

1. RXN-8926
   Isobutyryl-CoA + 3 H2O + H+ + 2 Malonyl-acyl-carrierprotein- ⇌ (E)-8-methyl-6-nonenoate + 4 O2 + CoA + 2 ACP  (cytosol)
2. rxn41088_c
   9 NADPH + 8 H+ + Isobutyryl-CoA + 2 Malonyl-acyl-carrierprotein- ⇌ 5 H2O + 9 NADP + CoA + 2 ACP + (E)-8-methyl-6-nonenoate  (cytosol)
Subsystem: capsaicin biosynthesis

1. rxn42091_c
   L-2,4-Diaminobutyrate + 2 N5-formyl-N5-hydroxy-L-ornithine + 11 ATP + L-Glutamate + L-Lysine + L-Arginine + 2 L-Serine + L-Tyrosine + 2 L-Threonine ⇌ ferribactin + H2O + 11 PPi + 11 AMP + 22 H+  (cytosol)
2. RXN-11126
   2 N5-formyl-N5-hydroxy-L-ornithine + L-Glutamate + L-Lysine + L-Arginine + 2 L-Serine + L-Tyrosine + 2 L-Threonine + L-2,4-Diaminobutyrate ⇌ ferribactin + 12 H2O  (cytosol)
Subsystem: pyoverdine I biosynthesis

1. 4-Methyl-2-Oxopentanoate:Nad+ Oxidoreductase (Coa-Mehtylpropanoylating), EC 1.2.1.25
   NAD + CoA + 4MOP ⇌ Isovaleryl-CoA + NADH + CO2  (cytosol)
Subsystem: L-leucine degradation I

1. RXN-9458.ce
   2 Fe2+ [extracellular] ⇌ 2 Fe2+ [cytosol]
Subsystem: iron reduction and absorption

1. R09996
   2 NO ⇌ O2 + N2  (cytosol)
Subsystem: nitrite-dependent anaerobic methane oxidation

1. SULFITE-REDUCTASE-FERREDOXIN-RXN, EC 1.8.7.1
   6 Oxidized-ferredoxins + 3 H2O + H2S ⇌ 6 Reduced-ferredoxins + 6 H+ + Sulfite  (cytosol)
Subsystem: assimilatory sulfate reduction II